One subsystem of Path2Models BMID000000140481, a genome-scale metabolic model of Xanthobacter autotrophicus (strain ATCC BAA-1158 / Py2): 27 reactions and 25 genes.
The model assigns no subsystems; reactions are grouped by the KEGG pathway of their KEGG reaction, so a group may be only a fragment of its pathway. Arrows are two-way because the pipeline did not curate directions.

1. dihydrofolate:NAD+ oxidoreductase, EC 1.5.1.3
   H(+) + NADH(2-) + folate <=> dihydrofolate(2-) + NAD(+)  (intracellular)
   Genes: Xaut_1420

2. 5,6,7,8-tetrahydrofolate:NAD+ oxidoreductase, EC 1.5.1.3
   H(+) + NADH(2-) + dihydrofolate(2-) <=> (6S)-5,6,7,8-tetrahydrofolate + NAD(+)  (intracellular)
   Genes: Xaut_1420

3. 5,6,7,8-tetrahydrofolate:NAD+ oxidoreductase, EC 1.5.1.3
   2 H(+) + 2 NADH(2-) + folate <=> (6S)-5,6,7,8-tetrahydrofolate + 2 NAD(+)  (intracellular)
   Genes: Xaut_1420

4. 5,6,7,8-tetrahydrofolate:NADP+ oxidoreductase, EC 1.5.1.3
   H(+) + dihydrofolate(2-) + NADPH <=> NADP(+) + (6S)-5,6,7,8-tetrahydrofolate  (intracellular)
   Genes: Xaut_1420 or MetaCyc_GHS6_1434_MONOMER

5. dihydrofolate:NADP+ oxidoreductase, EC 1.5.1.3
   H(+) + NADPH + folate <=> dihydrofolate(2-) + NADP(+)  (intracellular)
   Genes: Xaut_1420

6. 7,8-dihydropteroate:L-glutamate ligase (ADP-forming), EC 6.3.2.12, 6.3.2.17
   H(+) + dihydrofolate(2-) + ADP + phosphate <=> ATP + L-glutamate + 7,8-dihydropteroate  (intracellular)
   Genes: Xaut_1697

7. 2-amino-4-hydroxy-6-hydroxymethyl-7,8-dihydropteridine-diphosphate:4-aminobenzoate 2-amino-4-hydroxydihydropteridine-6-methenyltransferase, EC 2.5.1.15
   2-Amino-4-hydroxy-6-hydroxymethyl-7,8-dihydropteridine diphosphate + 4-aminobenzoate <=> diphosphate(3-) + 7,8-dihydropteroate  (intracellular)
   Genes: Xaut_2493 or MetaCyc_GHS6_2519_MONOMER

8. 2-amino-4-hydroxy-6-hydroxymethyl-7,8-dihydropteridine:4-aminobenzoate 2-amino-4-hydroxydihydropteridine-6-methenyltransferase, EC 2.5.1.15
   H2O + 7,8-dihydropteroate <=> 4-aminobenzoate + 2-amino-6-(hydroxymethyl)-7,8-dihydropteridin-4-ol  (intracellular)
   Genes: Xaut_2493

9. ATP:2-amino-4-hydroxy-6-hydroxymethyl-7,8-dihydropteridine 6'-pyrophosphotransferase, EC 2.7.6.3
   H(+) + 2-Amino-4-hydroxy-6-hydroxymethyl-7,8-dihydropteridine diphosphate + AMP <=> ATP + 2-amino-6-(hydroxymethyl)-7,8-dihydropteridin-4-ol  (intracellular)
   Genes: Xaut_2492 or MetaCyc_GHS6_2518_MONOMER

10. 2-amino-4-hydroxy-6-(D-erythro-1,2,3-trihydroxypropyl)-7,8-dihydropteridine glycolaldehyde-lyase, EC 4.1.2.25
   7,8-dihydroneopterin <=> glycolaldehyde + 2-amino-6-(hydroxymethyl)-7,8-dihydropteridin-4-ol  (intracellular)
   Genes: Xaut_3529 or MetaCyc_GHS6_3569_MONOMER

11. 4-amino-4-deoxychorismate pyruvate-lyase, EC 4.1.3.38
   H(+) + pyruvate + 4-aminobenzoate <=> 4-amino-4-deoxychorismate(1-)  (intracellular)
   Genes: MetaCyc_GHS6_3164_MONOMER

12. chorismate:L-glutamine aminotransferase, EC 2.6.1.85
   chorismate(2-) + L-glutamine zwitterion <=> 4-amino-4-deoxychorismate(1-) + L-glutamate  (intracellular)
   Genes: Xaut_3582 or MetaCyc_GHS6_893_MONOMER or MetaCyc_GHS6_2051_MONOMER or MetaCyc_GHS6_4145_MONOMER or MetaCyc_GHS6_4754_MONOMER

13. Tetrahydrofolyl-[Glu](n):L-glutamate gamma-ligase (ADP-forming), EC 6.3.2.17
   Tetrahydrofolyl-[Glu](n) + ATP + L-glutamate <=> Tetrahydrofolyl-[Glu](n) + ADP + phosphate  (intracellular)
   Genes: Xaut_1697

14. Tetrahydrofolate:L-glutamate gamma-ligase (ADP-forming), EC 6.3.2.17
   ATP + (6S)-5,6,7,8-tetrahydrofolate + L-glutamate <=> a tetrahydrofolate-glutamate + ADP + phosphate  (intracellular)
   Genes: Xaut_1697

15. GTP 8,9-lyase (cyclic pyranopterin monophosphate-forming), EC 4.1.99.18
   H2O + GTP <=> diphosphate(3-) + cyclic pyranopterin monophosphate hydrate  (intracellular)
   Genes: Xaut_1387 or Xaut_4373

16. R09395
   cyclic pyranopterin monophosphate hydrate + 2 a sulfur acceptor <=> Molybdopterin  (intracellular)
   Genes: Xaut_2346 or Xaut_2347

17. R04638, EC 3.6.1.-, 3.6.1.n4
   H2O + 7,8-dihydroneopterin 3'-triphosphate(4-) <=> H(+) + diphosphate(3-) + 7,8-dihydroneopterin 3'-phosphate(2-)  (intracellular)

18. R04621, EC 3.6.1.-
   phosphate + 7,8-dihydroneopterin <=> 7,8-dihydroneopterin 3'-phosphate(2-) + H2O  (intracellular)

19. 5,6,7,8-tetrahydrofolate:NADP+ oxidoreductase, EC 1.5.1.3
   2 H(+) + 2 NADPH + folate <=> 2 NADP(+) + (6S)-5,6,7,8-tetrahydrofolate  (intracellular)
   Genes: Xaut_1420

20. 7-aminomethyl-7-carbaguanine:NADP+ oxidoreductase, EC 1.7.1.13
   3 H(+) + 7-cyano-7-deazaguanine + 2 NADPH <=> 7-ammoniomethyl-7-deazaguanine + 2 NADP(+)  (intracellular)
   Genes: Xaut_4288 or MetaCyc_GHS6_4342_MONOMER

21. GTP 8,9-hydrolase, EC 3.5.4.16
   H(+) + H2O + GTP <=> Formamidopyrimidine nucleoside triphosphate  (intracellular)
   Genes: Xaut_1649

22. formamidopyrimidine nucleoside triphosphate amidohydrolase, EC 3.5.4.16
   H2O + Formamidopyrimidine nucleoside triphosphate <=> 2 H(+) + formate + triaminopyrimidine triphosphate  (intracellular)
   Genes: Xaut_1649

23. 2,5-Diaminopyrimidine nucleoside triphosphate mutase, EC 3.5.4.16
   H(+) + triaminopyrimidine triphosphate <=> 2,5-Diamino-6-(5'-triphosphoryl-3',4'-trihydroxy-2'-oxopentyl)- amino-4-oxopyrimidine  (intracellular)
   Genes: Xaut_1649

24. 2-Amino-4-hydroxy-6-(erythro-1,2,3-trihydroxypropyl) dihydropteridine triphosphate hydrolase, EC 3.5.4.16
   H(+) + H2O + 7,8-dihydroneopterin 3'-triphosphate(4-) <=> 2,5-Diamino-6-(5'-triphosphoryl-3',4'-trihydroxy-2'-oxopentyl)- amino-4-oxopyrimidine  (intracellular)
   Genes: Xaut_1649

25. 7-carboxy-7-carbaguanine:ammonia ligase (ADP-forming), EC 6.3.4.20
   H(+) + H2O + 7-cyano-7-deazaguanine + ADP + phosphate <=> NH4(+) + ATP + 7-carboxy-7-deazaguanine  (intracellular)
   Genes: Xaut_1874

26. 2-amino-4-hydroxy-6-(erythro-1,2,3-trihydroxypropyl) dihydropteridine triphosphate lyase, EC 4.2.3.12
   H(+) + triphosphate(4-) + 6-pyruvoyl-5,6,7,8-tetrahydropterin <=> H(+) + 7,8-dihydroneopterin 3'-triphosphate(4-)  (intracellular)
   Genes: Xaut_3191 or MetaCyc_GHS6_3221_MONOMER

27. 7,8-dihydroneopterin 3'-triphosphate acetaldehyde-lyase (6-carboxy-5,6,7,8-tetrahydropterin and triphosphate-forming), EC 4.1.2.50
   H(+) + H2O + 7,8-dihydroneopterin 3'-triphosphate(4-) <=> 2 H(+) + 6-carboxy-5,6,7,8-tetrahydropterin + triphosphate(4-) + acetaldehyde  (intracellular)
   Genes: Xaut_3191

Genes: Xaut_1420, MetaCyc_GHS6_1434_MONOMER, Xaut_3582, MetaCyc_GHS6_893_MONOMER, MetaCyc_GHS6_2051_MONOMER, MetaCyc_GHS6_4145_MONOMER, MetaCyc_GHS6_4754_MONOMER, Xaut_1697, Xaut_2493, MetaCyc_GHS6_2519_MONOMER, Xaut_2492, MetaCyc_GHS6_2518_MONOMER, Xaut_3529, MetaCyc_GHS6_3569_MONOMER, Xaut_1649, Xaut_3191, MetaCyc_GHS6_3221_MONOMER, Xaut_1387, Xaut_4373, Xaut_2346, Xaut_2347, Xaut_1874, Xaut_4288, MetaCyc_GHS6_4342_MONOMER, MetaCyc_GHS6_3164_MONOMER

Subsystem: Folate biosynthesis